Lipopolysaccharide biosynthesis in Gilliamella apicola
Subsystem of KBase model GCF_000599985.1, a genome-scale metabolic model of Gilliamella apicola. It holds 18 reactions and 11 genes.
The model file names no subsystems; reactions are grouped by the subsystem or pathway that their identifiers have in BiGG, VMH, KEGG or MetaCyc, so a group may be only a fragment of its pathway.

- H2O + Phosphoenolpyruvate + D-Arabinose5-phosphate => Phosphate + 3-Deoxy-D-manno-octulosonate8-phosphate in the cytosol. phosphoenolpyruvate:D-arabinose-5-phosphate C-(1-carboxyvinyl)transferase (phosphate-hydrolysing, 2-carboxy-2-oxoethyl-forming) (EC 2.5.1.55, 4.1.2.16), encoded by kdsA [GAPWK_RS04880].
- H2O + 3-Deoxy-D-manno-octulosonate8-phosphate => Phosphate + KDO in the cytosol. 3-Deoxy-D-manno-octulosonate-8-phosphate 8-phosphohydrolase (EC 3.1.3.45), no gene assigned.
- CTP + KDO => PPi + H+ + CMP-KDO in the cytosol. CTP:3-deoxy-D-manno-octulosonate cytidylyltransferase (EC 2.7.7.38), encoded by kdsB [GAPWK_RS04690].
- CMP-KDO + KDO-lipid IV(A) => CMP + H+ + kdo2-lipid iva in the cytosol. CMP-3-deoxy-D-manno-oct-2-ulosonate:(KDO)-lipid IVA 3-deoxy-D-manno-oct-2-ulosonate transferase (EC 2.4.99.13), no gene assigned.
- kdo2-lipid iva + Dodecanoyl-ACP => Lauroyl-KDO2-lipid IV(A) + ACP in the cytosol. Endotoxin Synthesis (lauroyl transferase) (EC 2.3.1.-, 2.3.1.241), encoded by lpxL [GAPWK_RS01425].
- Lauroyl-KDO2-lipid IV(A) + Myristoyl-ACP => kdo2-lipid a + ACP in the cytosol. Endotoxin Synthesis (myristoyl transferase) (EC 2.3.1.-), no gene assigned.
- CMP-KDO + Lipid IV(A) => CMP + H+ + KDO-lipid IV(A) in the cytosol. CMP-3-deoxy-D-manno-oct-2-ulosonate:lipid IVA 3-deoxy-D-manno-oct-2-ulosonate transferase (EC 2.4.99.12), no gene assigned.
- UDP-N-acetylglucosamine + H+ + HMA => UDP-3-O-(beta-hydroxymyristoyl)-N-acetylglucosamine + ACP in the cytosol. (R)-3-Hydroxytetradecanoly-[acyl-carrier-protein]:UDP-N-acetyl-glucosamine 3-O-(3-hydroxytetradecanoyl)transferase (EC 2.3.1.129), encoded by lpxA [GAPWK_RS13785].
- H2O + UDP-3-O-(beta-hydroxymyristoyl)-N-acetylglucosamine <=> Acetate + UDP-3-O-(beta-hydroxymyristoyl)-D-glucosamine in the cytosol. UDP-3-O-[(3R)-3-hydroxymyristoyl]-N-acetylglucosamine amidohydrolase (EC 3.5.1.108), encoded by lpxC [GAPWK_RS02550].
- UDP-3-O-(beta-hydroxymyristoyl)-D-glucosamine + HMA => UDP-2,3-bis(3-hydroxytetradecanoyl)glucosamine + ACP in the cytosol. (3R)-3-hydroxymyristoyl-[acyl-carrier protein]:UDP-3-O-[(3R)-3-hydroxymyristoyl]-alpha-D-glucosamine N-acetyltransferase (EC 2.3.1.191), encoded by lpxD [GAPWK_RS11675].
- UDP-2,3-bis(3-hydroxytetradecanoyl)glucosamine + Lipid X <=> UDP + Lipid A disaccharide in the cytosol. UDP-2,3-bis(3-hydroxytetradecanoyl)glucosamine:2,3-bis-(3-hydroxytetradecanoyl)-alpha-D-glucosaminyl-1-phosphate 2,3-bis(3-hydroxytetradecanoyl)-glucosaminyltransferase (EC 2.4.1.182), encoded by lpxB [GAPWK_RS13790].
- ATP + Lipid A disaccharide <=> ADP + H+ + Lipid IV(A) in the cytosol. ATP:2,3,2',3'-tetrakis(3-hydroxytetradecanoyl)-D-glucosaminyl-beta-D-1,6-glucosaminyl-alpha-phosphate 4-O'-phosphotransferase (EC 2.7.1.130), encoded by lpxK [GAPWK_RS04680].
- H2O + UDP-2,3-bis(3-hydroxytetradecanoyl)glucosamine => 2 H+ + UMP + Lipid X in the cytosol. UDP-2,3-bis[(3R)-3-hydroxymyristoyl]-alpha-D-glucosamine 2,3-bis[(3R)-3-hydroxymyristoyl]-beta-D-glucosaminyl 1-phosphate phosphohydrolase (EC 3.6.1.54), encoded by GAPWK_RS03985.
- Sedoheptulose7-phosphate => D-Glycero-D-manno-heptose7-phosphate in the cytosol. D-glycero-beta-D-manno-heptose-7-phosphate aldose-ketose-isomerase (EC 5.3.1.28), no gene assigned.
- ATP + D-Glycero-D-manno-heptose7-phosphate => ADP + H+ + D-Glycero-D-manno-heptose1-7-bisphosphate in the cytosol. ATP:D-glycero-beta-D-manno-heptose 7-phosphate 1-phosphotransferase (EC 2.7.1.167), no gene assigned.
- H2O + D-Glycero-D-manno-heptose1-7-bisphosphate => Phosphate + D-Glycero-D-manno-heptose1-phosphate in the cytosol. D-glycero-beta-D-manno-heptose 1,7-bisphosphate 7-phosphohydrolase (EC 3.1.3.82), encoded by gmhB [GAPWK_RS12740].
- ATP + D-Glycero-D-manno-heptose1-phosphate => PPi + ADP-D-glycero-D-manno-heptose in the cytosol. ATP:D-glycero-beta-D-manno-heptose 1-phosphate adenylyltransferase (EC 2.7.7.70), no gene assigned.
- ADP-D-glycero-D-manno-heptose <=> ADP-L-glycero-D-manno-heptose in the cytosol. ADP-D-glycero-D-manno-heptose 6-epimerase (EC 5.1.3.20), encoded by rfaD [GAPWK_RS05265].